Cardiolipin Biosynthesis CL(i-12:0/13:0/i-14:0/18:0) (SMP0306202)

Organism: Mus musculus
Category: Metabolite Pathway / Metabolic

Description
Cardiolipin (CL) is an important component of the inner mitochondrial membrane where it constitutes about 20% of the total lipid composition. It is essential for the optimal function of numerous enzymes that are involved in mitochondrial energy metabolism (Wikipedia). Cardiolipin biosynthesis occurs mainly in the mitochondria, but there also exists an alternative synthesis route for CDP-diacylglycerol that takes place in the endoplasmic reticulum. This second route may supplement this pathway. All membrane-localized enzymes are coloured dark green in the image. First, dihydroxyacetone phosphate (or glycerone phosphate) from glycolysis is used by the cytosolic enzyme glycerol-3-phosphate dehydrogenase [NAD(+)] to synthesize sn-glycerol 3-phosphate. Second, the mitochondrial outer membrane enzyme glycerol-3-phosphate acyltransferase esterifies an acyl-group to the sn-1 position of sn-glycerol 3-phosphate to form 1-acyl-sn-glycerol 3-phosphate (lysophosphatidic acid or LPA). Third, the enzyme 1-acyl-sn-glycerol-3-phosphate acyltransferase converts LPA into phosphatidic acid (PA or 1,2-diacyl-sn-glycerol 3-phosphate) by esterifying an acyl-group to the sn-2 position of the glycerol backbone. PA is then transferred to the inner mitochondrial membrane to continue cardiolipin synthesis. Fourth, magnesium-dependent phosphatidate cytidylyltransferase catalyzes the conversion of PA into CDP-diacylglycerol. Fifth, CDP-diacylglycerol--glycerol-3-phosphate 3-phosphatidyltransferase synthesizes phosphatidylglycerophosphate (PGP). Sixth, phosphatidylglycerophosphatase and protein-tyrosine phosphatase dephosphorylates PGP to form phosphatidylglycerol (PG). Last, cardiolipin synthase catalyzes the synthesis of cardiolipin by transferring a phosphatidyl group from a second CDP-diacylglycerol to PG. It requires a divalent metal cation cofactor.

Proteins
Glycerol-3-phosphate dehydrogenase [NAD(+)], cytoplasmic (Gpd1, P13707); Glycerol-3-phosphate dehydrogenase [NAD(+)], cytoplasmic (Gpd1, Q5DTS5); 1-Acyl-sn-glycerol-3-phosphate acyltransferase epsilon (Agpat5, Q9D1E8); 1-acyl-sn-glycerol-3-phosphate acyltransferase epsilon (Agpat5, Q8CGN6); Phosphatidate cytidylyltransferase 2 (Cds2, Q99L43); Phosphatidate cytidylyltransferase 2 (Cds2, Q6NSU1); CDP-diacylglycerol--glycerol-3-phosphate 3-phosphatidyltransferase, mitochondrial (Pgs1, Q8BHF7); CDP-diacylglycerol--glycerol-3-phosphate 3-phosphatidyltransferase, mitochondrial (Pgs1, Q8R4R7); Phosphatidylglycerophosphatase and protein-tyrosine phosphatase 1 (Ptpmt1, Q66GT5); Phosphatidylglycerophosphatase and protein-tyrosine phosphatase 1 (Ptpmt1, Q9D622); Glycerol-3-phosphate acyltransferase; Cardiolipin synthase

Genes in the diagram
Gpam, Crls1

Metabolites
Coenzyme A; Cytidine monophosphate; Cytidine triphosphate; Dihydroxyacetone phosphate; Glycerol 3-phosphate; Hydrogen Ion; Isododecanoyl-CoA; LysoPA(i-12:0/0:0); NAD; NADH; PG(16:0/16:0); Phosphate; Pyrophosphate; Tridecanoyl-CoA; Water

Reactions among these elements
1. Dihydroxyacetone phosphate + NADH => Glycerol 3-phosphate + NAD; enzyme: Glycerol-3-phosphate dehydrogenase [NAD(+)], cytoplasmic (Gpd1)
2. Isododecanoyl-CoA + Glycerol 3-phosphate => Coenzyme A + LysoPA(i-12:0/0:0); enzyme: Glycerol-3-phosphate acyltransferase

References
PMID 3027100, PMID 3755721, PMID 3015943, PMID 1721057, PMID 16682971, PMID 16141072